One subsystem of KBase model GCF_000192865.1, a genome-scale metabolic model of Marinomonas mediterranea MMB-1: 18 reactions and 14 genes.
The model file names no subsystems; reactions are grouped by the subsystem or pathway that their identifiers have in BiGG, VMH, KEGG or MetaCyc, so a group may be only a fragment of its pathway.

1. phosphoenolpyruvate:D-arabinose-5-phosphate C-(1-carboxyvinyl)transferase (phosphate-hydrolysing, 2-carboxy-2-oxoethyl-forming), EC 2.5.1.55, 4.1.2.16
   H2O + Phosphoenolpyruvate + D-Arabinose5-phosphate -> Phosphate + 3-Deoxy-D-manno-octulosonate8-phosphate  (cytosol)
   Genes: MARME_RS16975
   KEGG R03254

2. 3-Deoxy-D-manno-octulosonate-8-phosphate 8-phosphohydrolase, EC 3.1.3.45
   H2O + 3-Deoxy-D-manno-octulosonate8-phosphate -> Phosphate + KDO  (cytosol)
   Genes: MARME_RS16970
   KEGG R03350

3. CTP:3-deoxy-D-manno-octulosonate cytidylyltransferase, EC 2.7.7.38
   CTP + KDO -> PPi + H+ + CMP-KDO  (cytosol)
   Genes: MARME_RS16965
   KEGG R03351

4. CMP-3-deoxy-D-manno-oct-2-ulosonate:(KDO)-lipid IVA 3-deoxy-D-manno-oct-2-ulosonate transferase, EC 2.4.99.13
   CMP-KDO + KDO-lipid IV(A) <-> CMP + H+ + kdo2-lipid iva  (cytosol)
   Genes: MARME_RS16480
   KEGG R06285

5. Endotoxin Synthesis (lauroyl transferase), EC 2.3.1.-, 2.3.1.241
   kdo2-lipid iva + Dodecanoyl-ACP -> Lauroyl-KDO2-lipid IV(A) + ACP  (cytosol)
   Genes: MARME_RS00050 and MARME_RS14290
   KEGG R05146

6. Endotoxin Synthesis (myristoyl transferase), EC 2.3.1.-
   Lauroyl-KDO2-lipid IV(A) + Myristoyl-ACP -> kdo2-lipid a + ACP  (cytosol)
   KEGG R05075

7. CMP-3-deoxy-D-manno-oct-2-ulosonate:lipid IVA 3-deoxy-D-manno-oct-2-ulosonate transferase, EC 2.4.99.12
   CMP-KDO + Lipid IV(A) <-> CMP + H+ + KDO-lipid IV(A)  (cytosol)
   Genes: MARME_RS16480
   KEGG R04658

8. (R)-3-Hydroxytetradecanoly-[acyl-carrier-protein]:UDP-N-acetyl-glucosamine 3-O-(3-hydroxytetradecanoyl)transferase, EC 2.3.1.129
   UDP-N-acetylglucosamine + H+ + HMA -> UDP-3-O-(beta-hydroxymyristoyl)-N-acetylglucosamine + ACP  (cytosol)
   Genes: MARME_RS05840
   KEGG R04567

9. UDP-3-O-[(3R)-3-hydroxymyristoyl]-N-acetylglucosamine amidohydrolase, EC 3.5.1.108
   H2O + UDP-3-O-(beta-hydroxymyristoyl)-N-acetylglucosamine <-> Acetate + UDP-3-O-(beta-hydroxymyristoyl)-D-glucosamine  (cytosol)
   Genes: MARME_RS12650
   KEGG R04587

10. (3R)-3-hydroxymyristoyl-[acyl-carrier protein]:UDP-3-O-[(3R)-3-hydroxymyristoyl]-alpha-D-glucosamine N-acetyltransferase, EC 2.3.1.191
   UDP-3-O-(beta-hydroxymyristoyl)-D-glucosamine + HMA -> UDP-2,3-bis(3-hydroxytetradecanoyl)glucosamine + ACP  (cytosol)
   Genes: MARME_RS05830
   KEGG R04550

11. UDP-2,3-bis(3-hydroxytetradecanoyl)glucosamine:2,3-bis-(3-hydroxytetradecanoyl)-alpha-D-glucosaminyl-1-phosphate 2,3-bis(3-hydroxytetradecanoyl)-glucosaminyltransferase, EC 2.4.1.182
   UDP-2,3-bis(3-hydroxytetradecanoyl)glucosamine + Lipid X <-> UDP + Lipid A disaccharide  (cytosol)
   Genes: MARME_RS05845
   KEGG R04606

12. ATP:2,3,2',3'-tetrakis(3-hydroxytetradecanoyl)-D-glucosaminyl-beta-D-1,6-glucosaminyl-alpha-phosphate 4-O'-phosphotransferase, EC 2.7.1.130
   ATP + Lipid A disaccharide <-> ADP + H+ + Lipid IV(A)  (cytosol)
   Genes: MARME_RS10020
   KEGG R04657

13. UDP-2,3-bis[(3R)-3-hydroxymyristoyl]-alpha-D-glucosamine 2,3-bis[(3R)-3-hydroxymyristoyl]-beta-D-glucosaminyl 1-phosphate phosphohydrolase, EC 3.6.1.54
   H2O + UDP-2,3-bis(3-hydroxytetradecanoyl)glucosamine -> 2 H+ + UMP + Lipid X  (cytosol)
   Genes: MARME_RS11360
   KEGG R04549

14. D-glycero-beta-D-manno-heptose-7-phosphate aldose-ketose-isomerase, EC 5.3.1.28
   Sedoheptulose7-phosphate -> D-Glycero-D-manno-heptose7-phosphate  (cytosol)
   KEGG R09768

15. ATP:D-glycero-beta-D-manno-heptose 7-phosphate 1-phosphotransferase, EC 2.7.1.167
   ATP + D-Glycero-D-manno-heptose7-phosphate -> ADP + H+ + D-Glycero-D-manno-heptose1-7-bisphosphate  (cytosol)
   KEGG R05646

16. D-glycero-beta-D-manno-heptose 1,7-bisphosphate 7-phosphohydrolase, EC 3.1.3.82
   H2O + D-Glycero-D-manno-heptose1-7-bisphosphate -> Phosphate + D-Glycero-D-manno-heptose1-phosphate  (cytosol)
   Genes: MARME_RS00045
   KEGG R05647

17. ATP:D-glycero-beta-D-manno-heptose 1-phosphate adenylyltransferase, EC 2.7.7.70
   ATP + D-Glycero-D-manno-heptose1-phosphate -> PPi + ADP-D-glycero-D-manno-heptose  (cytosol)
   KEGG R05644

18. ADP-D-glycero-D-manno-heptose 6-epimerase, EC 5.1.3.20
   ADP-D-glycero-D-manno-heptose <-> ADP-L-glycero-D-manno-heptose  (cytosol)
   Genes: MARME_RS16500
   KEGG R05176

Genes: MARME_RS10020, MARME_RS16975, MARME_RS16970, MARME_RS00045, MARME_RS05845, MARME_RS05830, MARME_RS12650, MARME_RS16965, MARME_RS00050, MARME_RS14290, MARME_RS16480, MARME_RS05840, MARME_RS11360, MARME_RS16500

Subsystem: Lipopolysaccharide biosynthesis